Biosynthesis of cofactors - Sphingomonas sinipercae
KEGG pathway ssin01240
Organism: Sphingomonas sinipercae (Prokaryotes > Bacteria > Alphaproteobacteria > Sphingomonas)
Derived from the reference map by orthology, which does not show that the pathway is active here.
Class: Pathway map

Pyrimidine ribonucleotide biosynthesis, UMP => UDP/UTP,CDP/CTP (module M00052, complete in this genome):
1. UMP <=> UDP. ATP + UMP <=> ADP + UDP (R00158, EC 2.7.4.22). Catalysed by uridylate kinase: G7078_06810.
2. UDP <=> UTP. ATP + UDP <=> ADP + UTP (R00156, EC 2.7.4.6). Catalysed by nucleoside-diphosphate kinase: ndk (G7078_05295).
3. UTP => CTP. ATP + UTP + Ammonia <=> ADP + Orthophosphate + CTP (R00571, EC 6.3.4.2). Catalysed by CTP synthase: G7078_05125. Alternatively: ATP + UTP + L-Glutamine + H2O <=> ADP + Orthophosphate + CTP + L-Glutamate (R00573, EC 6.3.4.2). Catalysed by CTP synthase: G7078_05125.
4. CTP <=> CDP. ATP + CDP <=> ADP + CTP (R00570, EC 2.7.4.6). Catalysed by nucleoside-diphosphate kinase: ndk.

NAD biosynthesis, aspartate => quinolinate => NAD (module M00115, complete in this genome):
1. L-Aspartate => Iminoaspartate. L-Aspartate + Oxygen <=> Iminoaspartate + Hydrogen peroxide (R00481, EC 1.4.3.16). Catalysed by L-aspartate oxidase: nadB (G7078_01490).
2. Iminoaspartate => Quinolinate. Quinolinate + 2 H2O + Orthophosphate <=> Iminoaspartate + Glycerone phosphate (R04292, EC 2.5.1.72). Catalysed by quinolinate synthase: nadA (G7078_05875).
3. Quinolinate => Nicotinate D-ribonucleotide. Nicotinate D-ribonucleotide + Diphosphate + CO2 <=> Quinolinate + 5-Phospho-alpha-D-ribose 1-diphosphate (R03348, EC 2.4.2.19). Catalysed by nicotinate-nucleotide pyrophosphorylase (carboxylating): nadC (G7078_04635).
4. Nicotinate D-ribonucleotide => Deamino-NAD+. ATP + Nicotinate D-ribonucleotide <=> Diphosphate + Deamino-NAD+ (R03005, EC 2.7.7.18). Catalysed by nicotinate-nucleotide adenylyltransferase: G7078_10505.
5. Deamino-NAD+ => NAD+. ATP + Deamino-NAD+ + Ammonia <=> AMP + Diphosphate + NAD+ (R00189, EC 6.3.1.5). Catalysed by NAD+ synthase: G7078_01085.

Adenine ribonucleotide biosynthesis, IMP => ADP,ATP (module M00049, complete in this genome):
1. IMP => N6-(1,2-Dicarboxyethyl)-AMP. GTP + IMP + L-Aspartate <=> GDP + Orthophosphate + N6-(1,2-Dicarboxyethyl)-AMP (R01135, EC 6.3.4.4). Catalysed by adenylosuccinate synthase: G7078_03500.
2. N6-(1,2-Dicarboxyethyl)-AMP => AMP. N6-(1,2-Dicarboxyethyl)-AMP <=> Fumarate + AMP (R01083, EC 4.3.2.2). Catalysed by adenylosuccinate lyase: G7078_08190.
3. AMP => ADP. ATP + AMP <=> 2 ADP (R00127, EC 2.7.4.3). Catalysed by adenylate kinase: G7078_04230.
4. ADP => ATP. ATP + NDP <=> ADP + Nucleoside triphosphate (R00331, EC 2.7.4.6). Catalysed by nucleoside-diphosphate kinase: ndk.

Lipoic acid biosynthesis, plants and bacteria, octanoyl-ACP => dihydrolipoyl-E2/H (module M00881, complete in this genome):
1. Octanoyl-[acp] => [Lipoyl-carrier protein E2]-N6-octanoyl-L-lysine. Octanoyl-[acp] + Lipoyl-carrier protein E2 <=> [Lipoyl-carrier protein E2]-N6-octanoyl-L-lysine + Acyl-carrier protein (R12427, EC 2.3.1.181). Catalysed by lipoyl(octanoyl) transferase: lipB (G7078_08480).
2. [Lipoyl-carrier protein E2]-N6-octanoyl-L-lysine => Enzyme N6-(dihydrolipoyl)lysine. [Lipoyl-carrier protein E2]-N6-octanoyl-L-lysine + [Fe-S] cluster scaffold protein carrying a [4Fe-4S]2+ cluster + 2 S-Adenosyl-L-methionine + 2 Reduced [2Fe-2S] ferredoxin + 8 H+ <=> Enzyme N6-(dihydrolipoyl)lysine + [Fe-S] cluster scaffold protein + 2 Hydrogen sulfide + 4 Fe2+ + 2 L-Methionine + 2 5'-Deoxyadenosine + 2 Oxidized [2Fe-2S] ferredoxin (R12423, EC 2.8.1.8). Catalysed by lipoyl synthase: lipA (G7078_06615).
3. From the substrate of step 1: Octanoyl-[acp] => [Glycine cleavage system H]-N6-octanoyl-L-lysine. Octanoyl-[acp] + Glycine cleavage system H <=> [Glycine cleavage system H]-N6-octanoyl-L-lysine + Acyl-carrier protein (R12428, EC 2.3.1.181). Catalysed by lipoyl(octanoyl) transferase: lipB.
4. [Glycine cleavage system H]-N6-octanoyl-L-lysine => Dihydrolipoylprotein. [Glycine cleavage system H]-N6-octanoyl-L-lysine + [Fe-S] cluster scaffold protein carrying a [4Fe-4S]2+ cluster + 2 S-Adenosyl-L-methionine + 2 Reduced [2Fe-2S] ferredoxin + 8 H+ <=> Dihydrolipoylprotein + [Fe-S] cluster scaffold protein + 2 Hydrogen sulfide + 4 Fe2+ + 2 L-Methionine + 2 5'-Deoxyadenosine + 2 Oxidized [2Fe-2S] ferredoxin (R12424, EC 2.8.1.8). Catalysed by lipoyl synthase: lipA.

Glutathione biosynthesis, glutamate => glutathione (module M00118, complete in this genome):
1. L-Glutamate => gamma-L-Glutamyl-L-cysteine. ATP + L-Glutamate + L-Cysteine <=> ADP + Orthophosphate + gamma-L-Glutamyl-L-cysteine (R00894, EC 6.3.2.2). Catalysed by glutamate---cysteine ligase: G7078_10300.
2. gamma-L-Glutamyl-L-cysteine => Glutathione. ATP + gamma-L-Glutamyl-L-cysteine + Glycine <=> ADP + Orthophosphate + Glutathione (R00497, EC 6.3.2.3). Catalysed by glutathione synthase: gshB (G7078_05360).

Riboflavin biosynthesis, plants and bacteria, GTP => riboflavin/FMN/FAD (module M00125, partly present):
1. GTP => 2,5-Diamino-6-(5-phospho-D-ribosylamino)pyrimidin-4(3H)-one. GTP + 4 H2O <=> Formate + 2,5-Diamino-6-(5-phospho-D-ribosylamino)pyrimidin-4(3H)-one + 2 Orthophosphate (R00425, EC 3.5.4.25). Catalysed by GTP cyclohydrolase II: ribA (G7078_01365); 3,4-dihydroxy 2-butanone 4-phosphate synthase / GTP cyclohydrolase II: ribB (G7078_01045).
2. 2,5-Diamino-6-(5-phospho-D-ribosylamino)pyrimidin-4(3H)-one => 5-Amino-6-(5'-phosphoribosylamino)uracil. 2,5-Diamino-6-(5-phospho-D-ribosylamino)pyrimidin-4(3H)-one + H2O <=> 5-Amino-6-(5'-phosphoribosylamino)uracil + Ammonia (R03459, EC 3.5.4.26). Catalysed by diaminohydroxyphosphoribosylaminopyrimidine deaminase / 5-amino-6-(5-phosphoribosylamino)uracil reductase: ribD (G7078_01055).
3. 5-Amino-6-(5'-phosphoribosylamino)uracil => 5-Amino-6-(5'-phospho-D-ribitylamino)uracil. 5-Amino-6-(5'-phospho-D-ribitylamino)uracil + NADP+ <=> 5-Amino-6-(5'-phosphoribosylamino)uracil + NADPH + H+ (R03458, EC 1.1.1.193). Catalysed by diaminohydroxyphosphoribosylaminopyrimidine deaminase / 5-amino-6-(5-phosphoribosylamino)uracil reductase: ribD.
4. 5-Amino-6-(5'-phospho-D-ribitylamino)uracil => 5-Amino-6-(1-D-ribitylamino)uracil. Reaction R07280. No gene is listed for this step.
5. New starting compound: D-Ribulose 5-phosphate => L-3,4-Dihydroxybutan-2-one 4-phosphate. D-Ribulose 5-phosphate <=> L-3,4-Dihydroxybutan-2-one 4-phosphate + Formate (R07281, EC 4.1.99.12). Catalysed by 3,4-dihydroxy 2-butanone 4-phosphate synthase / GTP cyclohydrolase II: ribB.
6. 5-Amino-6-(1-D-ribitylamino)uracil + L-3,4-Dihydroxybutan-2-one 4-phosphate => 6,7-Dimethyl-8-(D-ribityl)lumazine. 5-Amino-6-(1-D-ribitylamino)uracil + L-3,4-Dihydroxybutan-2-one 4-phosphate <=> 6,7-Dimethyl-8-(D-ribityl)lumazine + 2 H2O + Orthophosphate (R04457, EC 2.5.1.78). Catalysed by 6,7-dimethyl-8-ribityllumazine synthase: G7078_01040.
7. 6,7-Dimethyl-8-(D-ribityl)lumazine => Riboflavin. 2 6,7-Dimethyl-8-(D-ribityl)lumazine <=> Riboflavin + 5-Amino-6-(1-D-ribitylamino)uracil (R00066, EC 2.5.1.9). Catalysed by riboflavin synthase: G7078_01050.
8. Riboflavin => FMN. ATP + Riboflavin <=> ADP + FMN (R00549, EC 2.7.1.26). Catalysed by riboflavin kinase / FMN adenylyltransferase: G7078_10200.
9. FMN => FAD. ATP + FMN <=> Diphosphate + FAD (R00161, EC 2.7.7.2). Catalysed by riboflavin kinase / FMN adenylyltransferase: G7078_10200.

Heme biosynthesis, plants and bacteria, glutamate => heme (module M00121, partly present):
1. L-Glutamate => L-Glutamyl-tRNA(Glu). tRNA(Glu) + L-Glutamate + ATP <=> L-Glutamyl-tRNA(Glu) + Diphosphate + AMP (R05578, EC 6.1.1.17). Catalysed by glutamyl-tRNA synthetase: G7078_01075, G7078_05080.
2. L-Glutamyl-tRNA(Glu) => (S)-4-Amino-5-oxopentanoate. Reaction R04109. No gene is listed for this step.
3. (S)-4-Amino-5-oxopentanoate => 5-Aminolevulinate. Reaction R02272. No gene is listed for this step.
4. 5-Aminolevulinate => Porphobilinogen. 2 5-Aminolevulinate <=> Porphobilinogen + 2 H2O (R00036, EC 4.2.1.24). Catalysed by porphobilinogen synthase: hemB (G7078_04380).
5. Porphobilinogen => Hydroxymethylbilane. 4 Porphobilinogen + H2O <=> Hydroxymethylbilane + 4 Ammonia (R00084, EC 2.5.1.61). Catalysed by hydroxymethylbilane synthase: hemC (G7078_01420).
6. Hydroxymethylbilane => Uroporphyrinogen III. Hydroxymethylbilane <=> Uroporphyrinogen III + H2O (R03165, EC 4.2.1.75). Catalysed by uroporphyrinogen-III synthase: G7078_01415.
7. Uroporphyrinogen III => Coproporphyrinogen III. Uroporphyrinogen III <=> Coproporphyrinogen III + 4 CO2 (R03197, EC 4.1.1.37). Catalysed by uroporphyrinogen decarboxylase: G7078_01280.
8. Coproporphyrinogen III => Protoporphyrinogen IX. Coproporphyrinogen III + Oxygen <=> Protoporphyrinogen IX + 2 CO2 + 2 H2O (R03220, EC 1.3.3.3). Catalysed by coproporphyrinogen III oxidase: hemF (G7078_08470).
9. Protoporphyrinogen IX => Protoporphyrin. Protoporphyrinogen IX + 3 Acceptor <=> Protoporphyrin + 3 Reduced acceptor (R12605, EC 1.3.99.-). Catalysed by protoporphyrinogen IX oxidase: G7078_01285.
10. Protoporphyrin => Heme. Protoporphyrin + Fe2+ <=> Heme + 2 H+ (R00310, EC 4.98.1.1). Catalysed by protoporphyrin/coproporphyrin ferrochelatase: G7078_02520.

Pimeloyl-ACP biosynthesis, BioC-BioH pathway, malonyl-ACP => pimeloyl-ACP (module M00572, partly present):
1. Malonyl-[acyl-carrier protein] => Malonyl-[acp] methyl ester. Reaction R09543. No gene is listed for this step.
2. Malonyl-[acp] methyl ester => 3-Ketoglutaryl-[acp] methyl ester. Malonyl-[acp] methyl ester + Malonyl-[acyl-carrier protein] <=> 3-Ketoglutaryl-[acp] methyl ester + CO2 + Acyl-carrier protein (R10115, EC 2.3.1.179). Catalysed by 3-oxoacyl-[acyl-carrier-protein] synthase II: fabF (G7078_05420).
3. 3-Ketoglutaryl-[acp] methyl ester => 3-Hydroxyglutaryl-[acp] methyl ester. 3-Ketoglutaryl-[acp] methyl ester + NADPH + H+ <=> 3-Hydroxyglutaryl-[acp] methyl ester + NADP+ (R10116, EC 1.1.1.100). Catalysed by 3-oxoacyl-[acyl-carrier protein] reductase: G7078_02690, fabG (G7078_08725).
4. 3-Hydroxyglutaryl-[acp] methyl ester => Enoylglutaryl-[acp] methyl ester. 3-Hydroxyglutaryl-[acp] methyl ester <=> Enoylglutaryl-[acp] methyl ester + H2O (R10117, EC 4.2.1.59). Catalysed by 3-hydroxyacyl-[acyl-carrier-protein] dehydratase: fabZ (G7078_06770).
5. Enoylglutaryl-[acp] methyl ester => Glutaryl-[acp] methyl ester. Enoylglutaryl-[acp] methyl ester + NADPH + H+ <=> Glutaryl-[acp] methyl ester + NADP+ (R10118, EC 1.3.1.10). Catalysed by enoyl-[acyl-carrier protein] reductase I: fabI (G7078_03510).
6. Glutaryl-[acp] methyl ester => 3-Ketopimeloyl-[acp] methyl ester. Glutaryl-[acp] methyl ester + Malonyl-[acyl-carrier protein] <=> 3-Ketopimeloyl-[acp] methyl ester + CO2 + Acyl-carrier protein (R10119, EC 2.3.1.179). Catalysed by 3-oxoacyl-[acyl-carrier-protein] synthase II: fabF.
7. 3-Ketopimeloyl-[acp] methyl ester => 3-Hydroxypimeloyl-[acp] methyl ester. 3-Ketopimeloyl-[acp] methyl ester + NADPH + H+ <=> 3-Hydroxypimeloyl-[acp] methyl ester + NADP+ (R10120, EC 1.1.1.100). Catalysed by 3-oxoacyl-[acyl-carrier protein] reductase: G7078_02690, fabG.
8. 3-Hydroxypimeloyl-[acp] methyl ester => Enoylpimeloyl-[acp] methyl ester. 3-Hydroxypimeloyl-[acp] methyl ester <=> Enoylpimeloyl-[acp] methyl ester + H2O (R10121, EC 4.2.1.59). Catalysed by 3-hydroxyacyl-[acyl-carrier-protein] dehydratase: fabZ.
9. Enoylpimeloyl-[acp] methyl ester => Pimeloyl-[acyl-carrier protein] methyl ester. Enoylpimeloyl-[acp] methyl ester + NADPH + H+ <=> Pimeloyl-[acyl-carrier protein] methyl ester + NADP+ (R10122, EC 1.3.1.10). Catalysed by enoyl-[acyl-carrier protein] reductase I: fabI.
10. Pimeloyl-[acyl-carrier protein] methyl ester => Pimeloyl-[acyl-carrier protein]. Reaction R09725. No gene is listed for this step.

Tetrahydrofolate biosynthesis, mediated by ribA and trpF, GTP => THF (module M00840, partly present):
1. GTP => 2,5-Diamino-6-(5-phospho-D-ribosylamino)pyrimidin-4(3H)-one. Reaction R00425 (ribA, ribB), as in step 1 of module M00125.
2. 2,5-Diamino-6-(5-phospho-D-ribosylamino)pyrimidin-4(3H)-one => Dihydroneopterin phosphate. Reaction R11072. No gene is listed for this step.
3. Dihydroneopterin phosphate => 7,8-Dihydroneopterin. Reaction R04621. No gene is listed for this step.
4. 7,8-Dihydroneopterin => 6-(Hydroxymethyl)-7,8-dihydropterin. 7,8-Dihydroneopterin <=> Glycolaldehyde + 6-(Hydroxymethyl)-7,8-dihydropterin (R03504, EC 4.1.2.25). Catalysed by 7,8-dihydroneopterin aldolase/epimerase/oxygenase: G7078_05670.
5. 6-(Hydroxymethyl)-7,8-dihydropterin => 6-Hydroxymethyl-7,8-dihydropterin diphosphate. ATP + 6-(Hydroxymethyl)-7,8-dihydropterin <=> AMP + 6-Hydroxymethyl-7,8-dihydropterin diphosphate (R03503, EC 2.7.6.3). Catalysed by 2-amino-4-hydroxy-6-hydroxymethyldihydropteridine diphosphokinase: folK (G7078_04460).
6. From the product of step 4: 6-(Hydroxymethyl)-7,8-dihydropterin => Dihydropteroate. 6-(Hydroxymethyl)-7,8-dihydropterin + 4-Aminobenzoate <=> Dihydropteroate + H2O (R03066, EC 2.5.1.15). Catalysed by dihydropteroate synthase: folP (G7078_06385).
7. From the product of step 5: 6-Hydroxymethyl-7,8-dihydropterin diphosphate => Dihydropteroate. 6-Hydroxymethyl-7,8-dihydropterin diphosphate + 4-Aminobenzoate <=> Diphosphate + Dihydropteroate (R03067, EC 2.5.1.15). Catalysed by dihydropteroate synthase: folP.
8. Dihydropteroate => Dihydrofolate. ATP + Dihydropteroate + L-Glutamate <=> ADP + Orthophosphate + Dihydrofolate (R02237, EC 6.3.2.12, 6.3.2.17). Catalysed by dihydrofolate synthase / folylpolyglutamate synthase: G7078_05535.
9. Dihydrofolate <=> Tetrahydrofolate. Tetrahydrofolate + NAD+ <=> Dihydrofolate + NADH + H+ (R00936, EC 1.5.1.3). Catalysed by dihydrofolate reductase: G7078_04235. Alternatively: Tetrahydrofolate + NADP+ <=> Dihydrofolate + NADPH + H+ (R00939, EC 1.5.1.3). Catalysed by dihydrofolate reductase: G7078_04235.

De novo pyrimidine biosynthesis, glutamine (+ PRPP) => UMP (module M00051, partly present):
1. L-Glutamine => Carbamoyl phosphate. 2 ATP + L-Glutamine + HCO3- + H2O <=> 2 ADP + Orthophosphate + L-Glutamate + Carbamoyl phosphate (R00575, EC 6.3.5.5). Catalysed by carbamoyl-phosphate synthase large subunit: carB (G7078_05930); carbamoyl-phosphate synthase small subunit: carA (G7078_05920).
2. Carbamoyl phosphate => N-Carbamoyl-L-aspartate. Carbamoyl phosphate + L-Aspartate <=> Orthophosphate + N-Carbamoyl-L-aspartate (R01397, EC 2.1.3.2). Catalysed by aspartate carbamoyltransferase catalytic subunit: G7078_07095.
3. N-Carbamoyl-L-aspartate => (S)-Dihydroorotate. (S)-Dihydroorotate + H2O <=> N-Carbamoyl-L-aspartate (R01993, EC 3.5.2.3). Catalysed by dihydroorotase: pyrC (G7078_02970).
4. (S)-Dihydroorotate => Orotate. (S)-Dihydroorotate + Quinone <=> Orotate + Hydroquinone (R01868, EC 1.3.5.2). Catalysed by dihydroorotate dehydrogenase: G7078_01935.
5. Orotate + 5-Phospho-alpha-D-ribose 1-diphosphate => Orotidine 5'-phosphate. Orotidine 5'-phosphate + Diphosphate <=> Orotate + 5-Phospho-alpha-D-ribose 1-diphosphate (R01870, EC 2.4.2.10). Catalysed by orotate phosphoribosyltransferase: G7078_00040.
6. Orotidine 5'-phosphate => UMP. Orotidine 5'-phosphate <=> UMP + CO2 (R00965, EC 4.1.1.23). Catalysed by orotidine-5'-phosphate decarboxylase: pyrF (G7078_05545).

Ubiquinone biosynthesis, prokaryotes, chorismate (+ polyprenyl-PP) => ubiquinol (module M00117, partly present):
1. Chorismate <=> 4-Hydroxybenzoate. Reaction R01302. No gene is listed for this step.
2. 4-Hydroxybenzoate + all-trans-Polyprenyl diphosphate => 4-Hydroxy-3-polyprenylbenzoate. all-trans-Polyprenyl diphosphate + 4-Hydroxybenzoate <=> 4-Hydroxy-3-polyprenylbenzoate + Diphosphate (R05000, EC 2.5.1.39). Catalysed by 4-hydroxybenzoate polyprenyltransferase: G7078_10290.
3. 4-Hydroxy-3-polyprenylbenzoate => 2-Polyprenylphenol. Reaction R04985. No gene is listed for this step.
4. 2-Polyprenylphenol => 2-Polyprenyl-6-hydroxyphenol. Reaction R08768. No gene is listed for this step.
5. 2-Polyprenyl-6-hydroxyphenol => 2-Polyprenyl-6-methoxyphenol. 2-Polyprenyl-6-hydroxyphenol + S-Adenosyl-L-methionine <=> 2-Polyprenyl-6-methoxyphenol + S-Adenosyl-L-homocysteine (R08769, EC 2.1.1.222). Catalysed by 2-polyprenyl-6-hydroxyphenyl methylase / 3-demethylubiquinone-9 3-methyltransferase: ubiG (G7078_10440).
6. 2-Polyprenyl-6-methoxyphenol => 2-Methoxy-6-all-trans-polyprenyl-1,4-benzoquinol. 2-Polyprenyl-6-methoxyphenol + Oxygen <=> 2-Methoxy-6-all-trans-polyprenyl-1,4-benzoquinol + H2O (R12658, EC 1.14.13.-). Catalysed by 2-octaprenyl-6-methoxyphenol hydroxylase: G7078_01385.
7. 2-Methoxy-6-all-trans-polyprenyl-1,4-benzoquinol => 5-Methoxy-2-methyl-3-(all-trans-polyprenyl)benzene-1,4-diol. S-Adenosyl-L-methionine + 2-Methoxy-6-all-trans-polyprenyl-1,4-benzoquinol <=> S-Adenosyl-L-homocysteine + 5-Methoxy-2-methyl-3-(all-trans-polyprenyl)benzene-1,4-diol (R09737, EC 2.1.1.201). Catalysed by demethylmenaquinone methyltransferase / 2-methoxy-6-polyprenyl-1,4-benzoquinol methylase: G7078_04740.
8. 5-Methoxy-2-methyl-3-(all-trans-polyprenyl)benzene-1,4-diol => 3-Demethylubiquinol. 5-Methoxy-2-methyl-3-(all-trans-polyprenyl)benzene-1,4-diol + Reduced acceptor + Oxygen <=> 3-Demethylubiquinol + Acceptor + H2O (R12067, EC 1.14.99.60). Catalysed by 3-demethoxyubiquinol 3-hydroxylase: G7078_10540.
9. 3-Demethylubiquinol => Ubiquinol. S-Adenosyl-L-methionine + 3-Demethylubiquinol <=> S-Adenosyl-L-homocysteine + Ubiquinol (R12657, EC 2.1.1.64). Catalysed by 2-polyprenyl-6-hydroxyphenyl methylase / 3-demethylubiquinone-9 3-methyltransferase: ubiG.

Thiamine biosynthesis, prokaryotes, AIR (+ DXP/tyrosine) => TMP/TPP (module M00127, partly present):
1. Sulfur-carrier protein => Adenylyl-[sulfur-carrier protein]. Reaction R07459. No gene is listed for this step.
2. Adenylyl-[sulfur-carrier protein] => Thiocarboxy-[sulfur-carrier protein]. Reaction R07461. No gene is listed for this step.
3. New starting compound: L-Tyrosine => Iminoglycine. Reaction R10246. No gene is listed for this step.
4. 1-Deoxy-D-xylulose 5-phosphate + Iminoglycine + Thiocarboxy-[sulfur-carrier protein] => 2-[(2R,5Z)-2-Carboxy-4-methylthiazol-5(2H)-ylidene]ethyl phosphate. 1-Deoxy-D-xylulose 5-phosphate + Iminoglycine + Thiocarboxy-[sulfur-carrier protein] <=> 2-[(2R,5Z)-2-Carboxy-4-methylthiazol-5(2H)-ylidene]ethyl phosphate + Sulfur-carrier protein + 2 H2O (R10247, EC 2.8.1.10). Catalysed by thiazole synthase: G7078_09345.
5. 2-[(2R,5Z)-2-Carboxy-4-methylthiazol-5(2H)-ylidene]ethyl phosphate => 2-(2-Carboxy-4-methylthiazol-5-yl)ethyl phosphate. Reaction R09977. No gene is listed for this step.
6. New starting compound: Aminoimidazole ribotide => 4-Amino-2-methyl-5-(phosphooxymethyl)pyrimidine. Aminoimidazole ribotide + S-Adenosyl-L-methionine <=> 4-Amino-2-methyl-5-(phosphooxymethyl)pyrimidine + 5'-Deoxyadenosine + L-Methionine + Formate + CO (R03472, EC 4.1.99.17). Catalysed by phosphomethylpyrimidine synthase: thiC (G7078_01675).
7. 4-Amino-2-methyl-5-(phosphooxymethyl)pyrimidine => 4-Amino-5-hydroxymethyl-2-methylpyrimidine diphosphate. ATP + 4-Amino-2-methyl-5-(phosphooxymethyl)pyrimidine <=> ADP + 4-Amino-5-hydroxymethyl-2-methylpyrimidine diphosphate (R04509, EC 2.7.4.7). Catalysed by hydroxymethylpyrimidine/phosphomethylpyrimidine kinase: thiD (G7078_06370).
8. 4-Amino-5-hydroxymethyl-2-methylpyrimidine diphosphate + 2-(2-Carboxy-4-methylthiazol-5-yl)ethyl phosphate => Thiamin monophosphate. 4-Amino-5-hydroxymethyl-2-methylpyrimidine diphosphate + 2-(2-Carboxy-4-methylthiazol-5-yl)ethyl phosphate <=> Thiamin monophosphate + Diphosphate + CO2 (R10712, EC 2.5.1.3). Catalysed by thiamine-phosphate pyrophosphorylase: G7078_01355, G7078_04925.
9. Thiamin monophosphate => Thiamin diphosphate. ATP + Thiamin monophosphate <=> ADP + Thiamin diphosphate (R00617, EC 2.7.4.16). Catalysed by thiamine-monophosphate kinase: thiL (G7078_02205).

Pyridoxal phosphate biosynthesis, erythrose-4P => pyridoxal-P (module M00124, partly present):
1. D-Erythrose 4-phosphate <=> 4-Phospho-D-erythronate. Reaction R01825. No gene is listed for this step.
2. 4-Phospho-D-erythronate <=> 2-Oxo-3-hydroxy-4-phosphobutanoate. Reaction R04210. No gene is listed for this step.
3. 2-Oxo-3-hydroxy-4-phosphobutanoate <=> O-Phospho-4-hydroxy-L-threonine. O-Phospho-4-hydroxy-L-threonine + 2-Oxoglutarate <=> 2-Oxo-3-hydroxy-4-phosphobutanoate + L-Glutamate (R05085, EC 2.6.1.52). Catalysed by phosphoserine aminotransferase: G7078_03490.
4. O-Phospho-4-hydroxy-L-threonine => 2-Amino-3-oxo-4-phosphonooxybutyrate. O-Phospho-4-hydroxy-L-threonine + NAD+ <=> 2-Amino-3-oxo-4-phosphonooxybutyrate + NADH + H+ (R05681, EC 1.1.1.262). Catalysed by 4-hydroxythreonine-4-phosphate dehydrogenase: pdxA (G7078_05270).
5. 2-Amino-3-oxo-4-phosphonooxybutyrate => 3-Amino-2-oxopropyl phosphate. 2-Amino-3-oxo-4-phosphonooxybutyrate <=> 3-Amino-2-oxopropyl phosphate + CO2 (R07406, EC 1.1.1.262). Catalysed by 4-hydroxythreonine-4-phosphate dehydrogenase: pdxA.
6. 3-Amino-2-oxopropyl phosphate => Pyridoxine phosphate. 3-Amino-2-oxopropyl phosphate + 1-Deoxy-D-xylulose 5-phosphate <=> Pyridoxine phosphate + Orthophosphate + 2 H2O (R05838, EC 2.6.99.2). Catalysed by pyridoxine 5-phosphate synthase: G7078_00035.
7. Pyridoxine phosphate => Pyridoxal phosphate. Pyridoxine phosphate + Oxygen <=> Hydrogen peroxide + Pyridoxal phosphate (R00278, EC 1.4.3.5). Catalysed by pyridoxamine 5'-phosphate oxidase: pdxH (G7078_00520).

NAD biosynthesis, tryptophan => quinolinate => NAD (module M00912, partly present):
1. L-Tryptophan => L-Formylkynurenine. L-Tryptophan + Oxygen <=> L-Formylkynurenine (R00678, EC 1.13.11.11). Catalysed by tryptophan 2,3-dioxygenase: G7078_00990.
2. L-Formylkynurenine => L-Kynurenine. Reaction R01959. No gene is listed for this step.
3. L-Kynurenine => 3-Hydroxy-L-kynurenine. Reaction R01960. No gene is listed for this step.
4. 3-Hydroxy-L-kynurenine => 3-Hydroxyanthranilate. 3-Hydroxy-L-kynurenine + H2O <=> 3-Hydroxyanthranilate + L-Alanine (R02668, EC 3.7.1.3). Catalysed by kynureninase: kynU (G7078_04050).
5. 3-Hydroxyanthranilate => 2-Amino-3-carboxymuconate semialdehyde. Reaction R02665. No gene is listed for this step.
6. 2-Amino-3-carboxymuconate semialdehyde => Quinolinate. Quinolinate + H2O <=> 2-Amino-3-carboxymuconate semialdehyde (R04293). Non-enzymatic.
7. Quinolinate => Nicotinate D-ribonucleotide. Reaction R03348 (nadC), as in step 3 of module M00115.
8. Nicotinate D-ribonucleotide => Deamino-NAD+. Reaction R03005 (G7078_10505), as in step 4 of module M00115.
9. Deamino-NAD+ => NAD+. Reaction R00189 (G7078_01085), as in step 5 of module M00115.

Pantothenate biosynthesis, valine/L-aspartate => pantothenate (module M00119, partly present):
1. L-Valine <=> 3-Methyl-2-oxobutanoic acid. L-Valine + 2-Oxoglutarate <=> 3-Methyl-2-oxobutanoic acid + L-Glutamate (R01214, EC 2.6.1.42). Catalysed by branched-chain amino acid aminotransferase: G7078_07375.
2. 3-Methyl-2-oxobutanoic acid => 2-Dehydropantoate. 5,10-Methylenetetrahydrofolate + 3-Methyl-2-oxobutanoic acid + H2O <=> Tetrahydrofolate + 2-Dehydropantoate (R01226, EC 2.1.2.11). Catalysed by 3-methyl-2-oxobutanoate hydroxymethyltransferase: panB (G7078_10100).
3. 2-Dehydropantoate => (R)-Pantoate. Reaction R02472. No gene is listed for this step.
4. New starting compound: L-Aspartate => beta-Alanine. L-Aspartate <=> beta-Alanine + CO2 (R00489, EC 4.1.1.11). Catalysed by aspartate 1-decarboxylase: G7078_07835.
5. (R)-Pantoate + beta-Alanine => Pantothenate. ATP + (R)-Pantoate + beta-Alanine <=> AMP + Diphosphate + Pantothenate (R02473, EC 6.3.2.1). Catalysed by pantoate--beta-alanine ligase: G7078_03215.

C1-unit interconversion, prokaryotes (module M00140, partly present):
1. Tetrahydrofolate => 5,10-Methylenetetrahydrofolate. 5,10-Methylenetetrahydrofolate + Glycine + H2O <=> Tetrahydrofolate + L-Serine (R00945, EC 2.1.2.1). Catalysed by glycine hydroxymethyltransferase: G7078_04520.
2. 5,10-Methylenetetrahydrofolate <=> 5,10-Methenyltetrahydrofolate. 5,10-Methylenetetrahydrofolate + NADP+ <=> 5,10-Methenyltetrahydrofolate + NADPH (R01220, EC 1.5.1.5). Catalysed by methylenetetrahydrofolate dehydrogenase (NADP+) / methenyltetrahydrofolate cyclohydrolase: folD (G7078_01820).
3. 5,10-Methenyltetrahydrofolate <=> 10-Formyltetrahydrofolate. 5,10-Methenyltetrahydrofolate + H2O <=> 10-Formyltetrahydrofolate + H+ (R01655, EC 3.5.4.9). Catalysed by methylenetetrahydrofolate dehydrogenase (NADP+) / methenyltetrahydrofolate cyclohydrolase: folD.
4. 10-Formyltetrahydrofolate => Tetrahydrofolate. Reaction R00943. No gene is listed for this step.

Coenzyme A biosynthesis, pantothenate => CoA (module M00120, partly present):
1. Pantothenate => D-4'-Phosphopantothenate. ATP + Pantothenate <=> ADP + D-4'-Phosphopantothenate (R03018, EC 2.7.1.33). Catalysed by type III pantothenate kinase: G7078_05040.
2. D-4'-Phosphopantothenate => (R)-4'-Phosphopantothenoyl-L-cysteine. Reaction R04230 or R04231. No gene is listed for this step.
3. (R)-4'-Phosphopantothenoyl-L-cysteine => Pantetheine 4'-phosphate. Reaction R03269. No gene is listed for this step.
4. Pantetheine 4'-phosphate => Dephospho-CoA. ATP + Pantetheine 4'-phosphate <=> Diphosphate + Dephospho-CoA (R03035, EC 2.7.7.3). Catalysed by pantetheine-phosphate adenylyltransferase: coaD (G7078_09005).
5. Dephospho-CoA => CoA. ATP + Dephospho-CoA <=> ADP + CoA (R00130, EC 2.7.1.24). Catalysed by dephospho-CoA kinase: G7078_01270.

Further reactions:
- 1,4-Dihydroxy-2-naphthoyl-CoA => 1,4-Dihydroxy-2-naphthoate. 1,4-Dihydroxy-2-naphthoyl-CoA + H2O <=> 1,4-Dihydroxy-2-naphthoate + CoA (R07262, EC 3.1.2.28). Catalysed by 1,4-dihydroxy-2-naphthoyl-CoA hydrolase: G7078_08655.
- Hydrogenobyrinate a,c diamide => Cob(II)yrinate a,c diamide. Hydrogenobyrinate a,c diamide + Cobalt ion + ATP + H2O <=> Cob(II)yrinate a,c diamide + Orthophosphate + ADP + H+ (R05227, EC 6.6.1.2). Catalysed by cobaltochelatase CobS: cobS (G7078_02280); cobaltochelatase CobT: cobT (G7078_02290).
- Demethylmenaquinol => Menaquinol. Demethylmenaquinol + S-Adenosyl-L-methionine <=> Menaquinol + S-Adenosyl-L-homocysteine (R09736, EC 2.1.1.163). Catalysed by demethylmenaquinone methyltransferase / 2-methoxy-6-polyprenyl-1,4-benzoquinol methylase: G7078_04740.
- Cob(II)yrinate a,c diamide => Adenosyl cobyrinate a,c diamide. 2 ATP + 2 Cob(II)yrinate a,c diamide + [Reduced NADPH---hemoprotein reductase] <=> 2 Triphosphate + 2 Adenosyl cobyrinate a,c diamide + [Oxidized NADPH---hemoprotein reductase] (R12184, EC 2.5.1.17). Catalysed by cob(I)alamin adenosyltransferase: G7078_01840.
- Coproporphyrin III => Fe-coproporphyrin III. Fe-coproporphyrin III + 2 H+ <=> Coproporphyrin III + Fe2+ (R11329, EC 4.99.1.9). Catalysed by protoporphyrin/coproporphyrin ferrochelatase: G7078_02520.
- D-Fructose 6-phosphate => D-Mannose 6-phosphate. D-Mannose 6-phosphate <=> D-Fructose 6-phosphate (R00772, EC 5.3.1.8). Catalysed by mannose-6-phosphate isomerase: G7078_00655.
- Glycine => 5-Aminolevulinate. Succinyl-CoA + Glycine <=> 5-Aminolevulinate + CoA + CO2 (R00830, EC 2.3.1.37). Catalysed by 5-aminolevulinate synthase: hemA (G7078_04555).
- D-Glucose 1-phosphate => UDP-glucose. UTP + D-Glucose 1-phosphate <=> Diphosphate + UDP-glucose (R00289, EC 2.7.7.9). Catalysed by UTP--glucose-1-phosphate uridylyltransferase: G7078_01865.
- UDP-glucose => UDP-glucuronate. UDP-glucose + H2O + 2 NAD+ <=> UDP-glucuronate + 2 NADH + 2 H+ (R00286, EC 1.1.1.22). Catalysed by UDPglucose 6-dehydrogenase: G7078_05470.
- Heme => Heme O. Heme + H2O + trans,trans-Farnesyl diphosphate <=> Heme O + Diphosphate (R07411, EC 2.5.1.141). Catalysed by heme o synthase: G7078_00060.
- Heme O => Heme A. Heme O + H2O + 2 Acceptor <=> Heme A + 2 Reduced acceptor (R07412, EC 1.17.99.9). Catalysed by heme a synthase: G7078_07330.
- GTP => 7,8-Dihydroneopterin 3'-triphosphate. GTP + H2O <=> 7,8-Dihydroneopterin 3'-triphosphate + Formate (R00424, EC 3.5.4.16). Catalysed by GTP cyclohydrolase IA: folE (G7078_05505).
- 7,8-Dihydroneopterin 3'-triphosphate => 6-Pyruvoyltetrahydropterin. 7,8-Dihydroneopterin 3'-triphosphate <=> 6-Pyruvoyltetrahydropterin + Triphosphate (R04286, EC 4.2.3.12). Catalysed by 6-pyruvoyltetrahydropterin/6-carboxytetrahydropterin synthase: G7078_10120.
- 4-Methyl-5-(2-phosphooxyethyl)thiazole + 4-Amino-5-hydroxymethyl-2-methylpyrimidine diphosphate => Thiamin monophosphate. 4-Amino-5-hydroxymethyl-2-methylpyrimidine diphosphate + 4-Methyl-5-(2-phosphooxyethyl)thiazole <=> Diphosphate + Thiamin monophosphate (R03223, EC 2.5.1.3). Catalysed by thiamine-phosphate pyrophosphorylase: G7078_01355, G7078_04925.
- NAD+ => NADP+. ATP + NAD+ <=> ADP + NADP+ (R00104, EC 2.7.1.23). Catalysed by NAD+ kinase: G7078_07900.
- Dihydrofolate <=> Folate. Dihydrofolate + NAD+ <=> Folate + NADH + H+ (R02235, EC 1.5.1.3). Catalysed by dihydrofolate reductase: G7078_04235.
- Folate => Tetrahydrofolate. Tetrahydrofolate + 2 NAD+ <=> Folate + 2 NADH + 2 H+ (R00937, EC 1.5.1.3). Catalysed by dihydrofolate reductase: G7078_04235.
- Tetrahydrofolate <=> THF-L-glutamate. ATP + Tetrahydrofolate + L-Glutamate <=> ADP + Orthophosphate + THF-L-glutamate (R00942, EC 6.3.2.17). Catalysed by dihydrofolate synthase / folylpolyglutamate synthase: G7078_05535.
- Folate => Tetrahydrofolate. Tetrahydrofolate + 2 NADP+ <=> Folate + 2 NADPH + 2 H+ (R00940, EC 1.5.1.3). Catalysed by dihydrofolate reductase: G7078_04235.
- Dihydrofolate <=> Folate. Dihydrofolate + NADP+ <=> Folate + NADPH + H+ (R02236, EC 1.5.1.3). Catalysed by dihydrofolate reductase: G7078_04235.
- UDP-glucuronate <=> UDP-D-galacturonate (R01385, EC 5.1.3.6). Catalysed by UDP-glucuronate 4-epimerase: G7078_06415.
- 4-Amino-5-hydroxymethyl-2-methylpyrimidine => 4-Amino-2-methyl-5-(phosphooxymethyl)pyrimidine. ATP + 4-Amino-5-hydroxymethyl-2-methylpyrimidine <=> ADP + 4-Amino-2-methyl-5-(phosphooxymethyl)pyrimidine (R03471, EC 2.7.1.49). Catalysed by hydroxymethylpyrimidine/phosphomethylpyrimidine kinase: thiD.
- Enzyme N6-(dihydrolipoyl)lysine <=> Enzyme N6-(lipoyl)lysine. Enzyme N6-(dihydrolipoyl)lysine + NAD+ <=> Enzyme N6-(lipoyl)lysine + NADH + H+ (R07618, EC 1.8.1.4). Catalysed by dihydrolipoyl dehydrogenase: lpdA (G7078_04065), lpdA (G7078_09815).
- L-Methionine => S-Adenosyl-L-methionine. Orthophosphate + Diphosphate + S-Adenosyl-L-methionine <=> ATP + L-Methionine + H2O (R00177, EC 2.5.1.6). Catalysed by S-adenosylmethionine synthetase: G7078_03905.
- Cob(I)alamin => Cobamide coenzyme. ATP + Cob(I)alamin <=> Triphosphate + Cobamide coenzyme (R01492, EC 2.5.1.17). Catalysed by cob(I)alamin adenosyltransferase: G7078_01840.
- 3-(4-Hydroxyphenyl)pyruvate => Homogentisate. 3-(4-Hydroxyphenyl)pyruvate + Oxygen <=> Homogentisate + CO2 (R02521, EC 1.13.11.27). Catalysed by 4-hydroxyphenylpyruvate dioxygenase: hppD (G7078_00260).
- L-Cysteine => [Enzyme]-S-sulfanylcysteine. [Enzyme]-cysteine + L-Cysteine <=> [Enzyme]-S-sulfanylcysteine + L-Alanine (R07460, EC 2.8.1.7). Catalysed by cysteine desulfurase: G7078_06550, G7078_06555.
- 7,8-Dihydrobiopterin => Tetrahydrobiopterin. Tetrahydrobiopterin + NADP+ <=> 7,8-Dihydrobiopterin + NADPH + H+ (R11765, EC 1.5.1.3). Catalysed by dihydrofolate reductase: G7078_04235.
- THF-polyglutamate <=> THF-polyglutamate. ATP + THF-polyglutamate(n) + L-Glutamate <=> ADP + Orthophosphate + THF-polyglutamate(n+1) (R04241, EC 6.3.2.17). Catalysed by dihydrofolate synthase / folylpolyglutamate synthase: G7078_05535.

Modules complete in this genome:
- Adenine ribonucleotide biosynthesis, IMP => ADP,ATP (M00049)
- Pyrimidine ribonucleotide biosynthesis, UMP => UDP/UTP,CDP/CTP (M00052)
- NAD biosynthesis, aspartate => quinolinate => NAD (M00115)
- Glutathione biosynthesis, glutamate => glutathione (M00118)
- Lipoic acid biosynthesis, plants and bacteria, octanoyl-ACP => dihydrolipoyl-E2/H (M00881)
